Pathway: Microbial metabolism in diverse environments - Nocardia otitidiscaviarum (part 3 of 3)
KEGG pathway nod01120
Organism: Nocardia otitidiscaviarum (Prokaryotes > Bacteria > Actinomycetota > Nocardia)
Derived from the reference map by orthology, which does not show that the pathway is active here.

Further reactions
- L-Homoserine <=> L-Aspartate 4-semialdehyde. L-Homoserine + NADP+ <=> L-Aspartate 4-semialdehyde + NADPH + H+ (R01775, EC 1.1.1.3). Catalysed by homoserine dehydrogenase: FOH10_25060.
- L-Homoserine <=> O-Succinyl-L-homoserine. Succinyl-CoA + L-Homoserine <=> CoA + O-Succinyl-L-homoserine (R01777, EC 2.3.1.46). Catalysed by homoserine O-acetyltransferase/O-succinyltransferase: FOH10_26010; homoserine O-succinyltransferase/O-acetyltransferase: FOH10_07490.
- Androstenedione <=> Androsta-1,4-diene-3,17-dione. Androstenedione + Acceptor <=> Androsta-1,4-diene-3,17-dione + Reduced acceptor (R09884, EC 1.3.99.4). Catalysed by 3-oxosteroid 1-dehydrogenase: FOH10_05055, FOH10_22780, FOH10_28785.
- Androsta-1,4-diene-3,17-dione <=> 9alpha-Hydroxyandrosta-1,4-diene-3,17-dione. Androsta-1,4-diene-3,17-dione + 2 Reduced ferredoxin + 2 H+ + Oxygen <=> 9alpha-Hydroxyandrosta-1,4-diene-3,17-dione + 2 Oxidized ferredoxin + H2O (R09860, EC 1.14.15.30). Catalysed by 3-ketosteroid 9alpha-monooxygenase subunit A: FOH10_16055, FOH10_20585, FOH10_22610, FOH10_28730; 3-ketosteroid 9alpha-monooxygenase subunit B: FOH10_00665, FOH10_14610, FOH10_22600.
- 3-Hydroxy-9,10-secoandrosta-1,3,5(10)-triene-9,17-dione <=> 3,4-Dihydroxy-9,10-secoandrosta-1,3,5(10)-triene-9,17-dione. 3-Hydroxy-9,10-secoandrosta-1,3,5(10)-triene-9,17-dione + Reduced FMN + Oxygen <=> 3,4-Dihydroxy-9,10-secoandrosta-1,3,5(10)-triene-9,17-dione + FMN + H2O (R09819, EC 1.14.14.12). Catalysed by 3-hydroxy-9,10-secoandrosta-1,3,5(10)-triene-9,17-dione monooxygenase: FOH10_22675, FOH10_28735.
- 3,4-Dihydroxy-9,10-secoandrosta-1,3,5(10)-triene-9,17-dione <=> 3-Hydroxy-5,9,17-trioxo-4,5:9,10-disecoandrosta-1(10),2-dien-4-oate. 3,4-Dihydroxy-9,10-secoandrosta-1,3,5(10)-triene-9,17-dione + Oxygen <=> 3-Hydroxy-5,9,17-trioxo-4,5:9,10-disecoandrosta-1(10),2-dien-4-oate (R04597, EC 1.13.11.25). Catalysed by 3,4-dihydroxy-9,10-secoandrosta-1,3,5(10)-triene-9,17-dione 4,5-dioxygenase: FOH10_22595, FOH10_28745.
- Links 3-Hydroxy-5,9,17-trioxo-4,5:9,10-disecoandrosta-1(10),2-dien-4-oate and 3-[(3aS,4S,7aS)-7a-Methyl-1,5-dioxo-octahydro-1H-inden-4-yl]propanoate. 3-Hydroxy-5,9,17-trioxo-4,5:9,10-disecoandrosta-1(10),2-dien-4-oate + H2O <=> 3-[(3aS,4S,7aS)-7a-Methyl-1,5-dioxo-octahydro-1H-inden-4-yl]propanoate + (2Z,4Z)-2-Hydroxyhexa-2,4-dienoate (R09883, EC 3.7.1.17). Catalysed by 4,5:9,10-diseco-3-hydroxy-5,9,17-trioxoandrosta-1(10),2-diene-4-oate hydrolase: FOH10_28740.
- 3-[(3aS,4S,7aS)-7a-Methyl-1,5-dioxo-octahydro-1H-inden-4-yl]propanoate <=> 3-[(3aS,4S,7aS)-7a-Methyl-1,5-dioxo-octahydro-1H-inden-4-yl]propanoyl-CoA. ATP + 3-[(3aS,4S,7aS)-7a-Methyl-1,5-dioxo-octahydro-1H-inden-4-yl]propanoate + CoA <=> AMP + Diphosphate + 3-[(3aS,4S,7aS)-7a-Methyl-1,5-dioxo-octahydro-1H-inden-4-yl]propanoyl-CoA (R10769, EC 6.2.1.41). Catalysed by HIP---CoA ligase: FOH10_22725, FOH10_28625.
- (4R,7R)-4-Isopropenyl-7-methyl-2-oxo-oxepanone <=> (3R)-6-Hydroxy-3-isopropenyl-heptanoate. (4R,7R)-4-Isopropenyl-7-methyl-2-oxo-oxepanone + H2O <=> (3R)-6-Hydroxy-3-isopropenyl-heptanoate (R06390, EC 3.1.1.83). Catalysed by epsilon-lactone hydrolase: FOH10_03185, FOH10_24290.
- epsilon-Caprolactone <=> 6-Hydroxyhexanoic acid. epsilon-Caprolactone + H2O <=> 6-Hydroxyhexanoic acid (R03751, EC 3.1.1.83). Catalysed by epsilon-lactone hydrolase: FOH10_03185, FOH10_24290.
- N-Succinyl-LL-2,6-diaminoheptanedioate <=> LL-2,6-Diaminoheptanedioate. N-Succinyl-LL-2,6-diaminoheptanedioate + H2O <=> Succinate + LL-2,6-Diaminoheptanedioate (R02734, EC 3.5.1.18). Catalysed by succinyl-diaminopimelate desuccinylase: FOH10_02925, FOH10_23400.
- LL-2,6-Diaminoheptanedioate <=> meso-2,6-Diaminoheptanedioate (R02735, EC 5.1.1.7). Catalysed by diaminopimelate epimerase: FOH10_19860.
- meso-2,6-Diaminoheptanedioate <=> L-Lysine. meso-2,6-Diaminoheptanedioate <=> L-Lysine + CO2 (R00451, EC 4.1.1.20). Catalysed by diaminopimelate decarboxylase: FOH10_01920, FOH10_05265, FOH10_14225, lysA (FOH10_23755), lysA (FOH10_25065).
- L-Fuculose 1-phosphate <=> (S)-Lactaldehyde + Glycerone phosphate. L-Fuculose 1-phosphate <=> Glycerone phosphate + (S)-Lactaldehyde (R02262, EC 4.1.2.17). Catalysed by L-fuculose-phosphate aldolase: FOH10_21800.
- D-Fructose <=> D-Fructose 1-phosphate. Protein N(pi)-phospho-L-histidine + D-Fructose <=> Protein histidine + D-Fructose 1-phosphate (R03232, EC 2.7.1.202). Catalysed by fructose PTS system EIIBC or EIIC component: FOH10_15155.
- 2-Carboxy-2,5-dihydro-5-oxofuran-2-acetate <=> 2-Oxo-2,3-dihydrofuran-5-acetate. 2-Carboxy-2,5-dihydro-5-oxofuran-2-acetate <=> 2-Oxo-2,3-dihydrofuran-5-acetate + CO2 (R03470, EC 4.1.1.44). Catalysed by 4-carboxymuconolactone decarboxylase: FOH10_04545, FOH10_13700, FOH10_17320, FOH10_29840.
- D-Allose 6-phosphate <=> D-Allulose 6-phosphate (R09030, EC 5.3.1.6). Catalysed by ribose 5-phosphate isomerase B: FOH10_19270, FOH10_23070.
- 3-Hydroxy-3-(4-methylpent-3-en-1-yl)glutaryl-CoA <=> 7-Methyl-3-oxo-6-octenoyl-CoA. 3-Hydroxy-3-(4-methylpent-3-en-1-yl)glutaryl-CoA <=> 7-Methyl-3-oxo-6-octenoyl-CoA + Acetate (R08090, EC 4.1.3.4). Catalysed by hydroxymethylglutaryl-CoA lyase: FOH10_03440, FOH10_15770.
- 7-Methyl-3-oxo-6-octenoyl-CoA <=> 5-Methylhex-4-enoyl-CoA + Acetyl-CoA. 7-Methyl-3-oxo-6-octenoyl-CoA + CoA <=> 5-Methylhex-4-enoyl-CoA + Acetyl-CoA (R08091, EC 2.3.1.16). Catalysed by acetyl-CoA acyltransferase: FOH10_03690, FOH10_13405, FOH10_25950, FOH10_32480.
- (2E)-5-Methylhexa-2,4-dienoyl-CoA <=> 3-Hydroxy-5-methylhex-4-enoyl-CoA. (2E)-5-Methylhexa-2,4-dienoyl-CoA + H2O <=> 3-Hydroxy-5-methylhex-4-enoyl-CoA (R08093, EC 4.2.1.17). Catalysed by enoyl-CoA hydratase: FOH10_18580, FOH10_22185, FOH10_25165; 3-hydroxyacyl-CoA dehydrogenase / enoyl-CoA hydratase / 3-hydroxybutyryl-CoA epimerase: FOH10_30155.
- 3-Hydroxy-5-methylhex-4-enoyl-CoA <=> 5-Methyl-3-oxo-4-hexenoyl-CoA. 3-Hydroxy-5-methylhex-4-enoyl-CoA + NAD+ <=> 5-Methyl-3-oxo-4-hexenoyl-CoA + NADH + H+ (R08094, EC 1.1.1.35). Catalysed by 3-hydroxyacyl-CoA dehydrogenase / enoyl-CoA hydratase / 3-hydroxybutyryl-CoA epimerase: FOH10_30155.
- 5-Methyl-3-oxo-4-hexenoyl-CoA <=> 3-Methylcrotonyl-CoA. 5-Methyl-3-oxo-4-hexenoyl-CoA + CoA <=> 3-Methylcrotonyl-CoA + Acetyl-CoA (R08095, EC 2.3.1.16). Catalysed by acetyl-CoA acyltransferase: FOH10_03690, FOH10_13405, FOH10_25950, FOH10_32480.
- O-Phospho-L-serine <=> 3-Phosphonooxypyruvate. O-Phospho-L-serine + 2-Oxoglutarate <=> 3-Phosphonooxypyruvate + L-Glutamate (R04173, EC 2.6.1.52). Catalysed by phosphoserine aminotransferase: FOH10_27695.
- 2,3,4,5-Tetrahydrodipicolinate <=> (2S,4S)-4-Hydroxy-2,3,4,5-tetrahydrodipicolinate. 2,3,4,5-Tetrahydrodipicolinate + NAD+ + H2O <=> (2S,4S)-4-Hydroxy-2,3,4,5-tetrahydrodipicolinate + NADH + H+ (R04198, EC 1.17.1.8). Catalysed by 4-hydroxy-tetrahydrodipicolinate reductase: FOH10_16050, FOH10_20320.
- 2,3,4,5-Tetrahydrodipicolinate <=> (2S,4S)-4-Hydroxy-2,3,4,5-tetrahydrodipicolinate. 2,3,4,5-Tetrahydrodipicolinate + NADP+ + H2O <=> (2S,4S)-4-Hydroxy-2,3,4,5-tetrahydrodipicolinate + NADPH + H+ (R04199, EC 1.17.1.8). Catalysed by 4-hydroxy-tetrahydrodipicolinate reductase: FOH10_16050, FOH10_20320.
- Protoanemonin <=> cis-Acetylacrylate. Protoanemonin + H2O <=> cis-Acetylacrylate (R05510, EC 3.1.1.45). Catalysed by carboxymethylenebutenolidase: FOH10_14140, FOH10_30490.
- 2,3,4,5-Tetrahydrodipicolinate <=> N-Succinyl-2-L-amino-6-oxoheptanedioate. Succinyl-CoA + 2,3,4,5-Tetrahydrodipicolinate + H2O <=> CoA + N-Succinyl-2-L-amino-6-oxoheptanedioate (R04365, EC 2.3.1.117). Catalysed by 2,3,4,5-tetrahydropyridine-2,6-dicarboxylate N-succinyltransferase: dapD (FOH10_02920).
- N-Succinyl-LL-2,6-diaminoheptanedioate <=> N-Succinyl-2-L-amino-6-oxoheptanedioate. N-Succinyl-LL-2,6-diaminoheptanedioate + 2-Oxoglutarate <=> N-Succinyl-2-L-amino-6-oxoheptanedioate + L-Glutamate (R04475, EC 2.6.1.17). Catalysed by acetylornithine/N-succinyldiaminopimelate aminotransferase: FOH10_09540; N-succinyldiaminopimelate aminotransferase: FOH10_27850.
- cis-4-Carboxymethylenebut-2-en-4-olide <=> 2-Maleylacetate. cis-4-Carboxymethylenebut-2-en-4-olide + H2O <=> 2-Maleylacetate (R03893, EC 3.1.1.45). Catalysed by carboxymethylenebutenolidase: FOH10_14140, FOH10_30490.
- 1,2-Dichloroethane <=> 2-Chloroethanol. 1,2-Dichloroethane + H2O <=> 2-Chloroethanol + Hydrochloric acid (R05284, EC 3.8.1.5). Catalysed by haloalkane dehalogenase: FOH10_20845, FOH10_32195.
- Chloroacetaldehyde <=> Chloroacetic acid. Chloroacetaldehyde + NAD+ + H2O <=> Chloroacetic acid + NADH + H+ (R05286, EC 1.2.1.3). Catalysed by aldehyde dehydrogenase (NAD+): FOH10_29825, FOH10_32775.
- Chloroacetic acid <=> Glycolate. Chloroacetic acid + H2O <=> Glycolate + Hydrochloric acid (R05287, EC 3.8.1.3). Catalysed by haloacetate dehalogenase: FOH10_10845.
- trans-1,3-Dichloropropene <=> trans-3-Chloro-2-propene-1-ol. trans-1,3-Dichloropropene + H2O <=> trans-3-Chloro-2-propene-1-ol + Hydrochloric acid (R05367, EC 3.8.1.5). Catalysed by haloalkane dehalogenase: FOH10_20845, FOH10_32195.
- trans-3-Chloro-2-propene-1-ol <=> trans-3-Chloroallyl aldehyde. trans-3-Chloro-2-propene-1-ol + NAD+ <=> trans-3-Chloroallyl aldehyde + NADH + H+ (R05233, EC 1.1.1.1). Catalysed by alcohol dehydrogenase, propanol-preferring: FOH10_02190, FOH10_11335.
- trans-3-Chloroallyl aldehyde <=> trans-3-Chloroacrylic acid. trans-3-Chloroallyl aldehyde + H2O <=> trans-3-Chloroacrylic acid + 2 H+ (R05237, EC 1.2.1.3). Catalysed by aldehyde dehydrogenase (NAD+): FOH10_29825, FOH10_32775.
- cis-1,3-Dichloropropene <=> cis-3-Chloro-2-propene-1-ol. cis-1,3-Dichloropropene + H2O <=> cis-3-Chloro-2-propene-1-ol + Hydrochloric acid (R05368, EC 3.8.1.5). Catalysed by haloalkane dehalogenase: FOH10_20845, FOH10_32195.
- cis-3-Chloro-2-propene-1-ol <=> cis-3-Chloroallyl aldehyde. cis-3-Chloro-2-propene-1-ol + NAD+ <=> cis-3-Chloroallyl aldehyde + NADH + H+ (R05234, EC 1.1.1.1). Catalysed by alcohol dehydrogenase, propanol-preferring: FOH10_02190, FOH10_11335.
- cis-3-Chloroallyl aldehyde <=> cis-3-Chloroacrylic acid. cis-3-Chloroallyl aldehyde + H2O <=> cis-3-Chloroacrylic acid + 2 H+ (R05238, EC 1.2.1.3). Catalysed by aldehyde dehydrogenase (NAD+): FOH10_29825, FOH10_32775.
- 1,3,4,6-Tetrachloro-1,4-cyclohexadiene <=> 2,4,5-Trichloro-2,5-cyclohexadiene-1-ol. 1,3,4,6-Tetrachloro-1,4-cyclohexadiene + H2O <=> 2,4,5-Trichloro-2,5-cyclohexadiene-1-ol + Hydrochloric acid (R05369, EC 3.8.1.5). Catalysed by haloalkane dehalogenase: FOH10_20845, FOH10_32195.
- 2,4,5-Trichloro-2,5-cyclohexadiene-1-ol <=> 2,5-Dichloro-2,5-cyclohexadiene-1,4-diol. 2,4,5-Trichloro-2,5-cyclohexadiene-1-ol + H2O <=> 2,5-Dichloro-2,5-cyclohexadiene-1,4-diol + Hydrochloric acid (R05370, EC 3.8.1.5). Catalysed by haloalkane dehalogenase: FOH10_20845, FOH10_32195.
- Benzoylacetyl-CoA <=> Benzoyl-CoA. Benzoylacetyl-CoA + CoA <=> Benzoyl-CoA + Acetyl-CoA (R05506, EC 2.3.1.16). Catalysed by acetyl-CoA acyltransferase: FOH10_03690, FOH10_13405, FOH10_25950, FOH10_32480.
- 3-(3-Hydroxyphenyl)propanoic acid <=> 3-(2,3-Dihydroxyphenyl)propanoate. 3-(3-Hydroxyphenyl)propanoic acid + Oxygen + NADH + H+ <=> 3-(2,3-Dihydroxyphenyl)propanoate + H2O + NAD+ (R06786, EC 1.14.13.127). Catalysed by 3-(3-hydroxy-phenyl)propionate hydroxylase: FOH10_19125.
- Phenylpropanoate <=> cis-3-(Carboxy-ethyl)-3,5-cyclo-hexadiene-1,2-diol. Phenylpropanoate + Oxygen + NADH + H+ <=> cis-3-(Carboxy-ethyl)-3,5-cyclo-hexadiene-1,2-diol + NAD+ (R06782, EC 1.14.12.19). Catalysed by 3-phenylpropionate/trans-cinnamate dioxygenase ferredoxin reductase component: FOH10_11265, FOH10_23085.
- cis-2-Chloro-4-carboxymethylenebut-2-en-1,4-olide <=> 2-Chloromaleylacetate. cis-2-Chloro-4-carboxymethylenebut-2-en-1,4-olide + H2O <=> 2-Chloromaleylacetate (R05511, EC 3.1.1.45). Catalysed by carboxymethylenebutenolidase: FOH10_14140, FOH10_30490.
- trans-4-Carboxymethylenebut-2-en-4-olide <=> 2-Maleylacetate. trans-4-Carboxymethylenebut-2-en-4-olide + H2O <=> 2-Maleylacetate (R06838, EC 3.1.1.45). Catalysed by carboxymethylenebutenolidase: FOH10_14140, FOH10_30490.
- Urea-1-carboxylate <=> CO2. Urea-1-carboxylate + H2O <=> 2 CO2 + 2 Ammonia (R00005, EC 3.5.1.54). Catalysed by allophanate hydrolase: atzF (FOH10_00885).
- Biuret <=> Urea-1-carboxylate. Biuret + H2O <=> Urea-1-carboxylate + Ammonia (R05563, EC 3.5.1.84). Catalysed by biuret amidohydrolase: FOH10_27570.
- (4S,7R)-4-Isopropenyl-7-methyl-2-oxo-oxepanone <=> (3S)-6-Hydroxy-3-isopropenyl-heptanoate. (4S,7R)-4-Isopropenyl-7-methyl-2-oxo-oxepanone + H2O <=> (3S)-6-Hydroxy-3-isopropenyl-heptanoate (R06392, EC 3.1.1.83). Catalysed by epsilon-lactone hydrolase: FOH10_03185, FOH10_24290.
- (R)-Limonene <=> Limonene-1,2-epoxide. (R)-Limonene + NADH + Oxygen + H+ <=> Limonene-1,2-epoxide + NAD+ + H2O (R06398, EC 1.14.13.107). Catalysed by limonene 1,2-monooxygenase: FOH10_22590.
- Limonene-1,2-epoxide <=> Limonene-1,2-diol. Limonene-1,2-epoxide + H2O <=> Limonene-1,2-diol (R05784, EC 3.3.2.8). Catalysed by limonene-1,2-epoxide hydrolase: FOH10_02500.
- 2,5-Dichloro-carboxymethylenebut-2-en-4-olide <=> 2,5-Dichloro-4-oxohex-2-enedioate. 2,5-Dichloro-carboxymethylenebut-2-en-4-olide + H2O <=> 2,5-Dichloro-4-oxohex-2-enedioate (R06835, EC 3.1.1.45). Catalysed by carboxymethylenebutenolidase: FOH10_14140, FOH10_30490.
- 1-Hydroxymethylnaphthalene <=> 1-Naphthaldehyde. 1-Hydroxymethylnaphthalene + NAD+ <=> 1-Naphthaldehyde + NADH + H+ (R06917, EC 1.1.1.1). Catalysed by alcohol dehydrogenase, propanol-preferring: FOH10_02190, FOH10_11335.
- (2-Naphthyl)methanol <=> 2-Naphthaldehyde. (2-Naphthyl)methanol + NAD+ <=> 2-Naphthaldehyde + NADH + H+ (R06927, EC 1.1.1.1). Catalysed by alcohol dehydrogenase, propanol-preferring: FOH10_02190, FOH10_11335.
- 2-Phenylacetamide <=> Phenylacetic acid. 2-Phenylacetamide + H2O <=> Phenylacetic acid + Ammonia (R02540, EC 3.5.1.4). Catalysed by amidase: FOH10_02160, FOH10_06080, FOH10_15260, FOH10_23875, FOH10_29280.
- Phenylacetonitrile <=> Phenylacetic acid. Phenylacetonitrile + 2 H2O <=> Phenylacetic acid + Ammonia (R07855, EC 3.5.5.1). Catalysed by nitrilase: FOH10_26435, FOH10_26450.
- beta-1,2,3,4,5,6-Hexachlorocyclohexane <=> beta-2,3,4,5,6-Pentachlorocyclohexanol. beta-1,2,3,4,5,6-Hexachlorocyclohexane + H2O <=> beta-2,3,4,5,6-Pentachlorocyclohexanol + Hydrochloric acid (R07669, EC 3.8.1.5). Catalysed by haloalkane dehalogenase: FOH10_20845, FOH10_32195.
- beta-2,3,4,5,6-Pentachlorocyclohexanol <=> beta-2,3,5,6-Tetrachloro-1,4-cyclohexanediol. beta-2,3,4,5,6-Pentachlorocyclohexanol + H2O <=> beta-2,3,5,6-Tetrachloro-1,4-cyclohexanediol + Hydrochloric acid (R07670, EC 3.8.1.5). Catalysed by haloalkane dehalogenase: FOH10_20845, FOH10_32195.
- Thiobenzamide <=> Thiobenzamide S-oxide. Thiobenzamide + Oxygen + NADPH + H+ <=> Thiobenzamide S-oxide + NADP+ + H2O (R07836, EC 1.14.13.-). Catalysed by monooxygenase: FOH10_15410, FOH10_24610.
- Thiobenzamide S-oxide <=> Thiobenzamide S,S-dioxide. Thiobenzamide S-oxide + NADPH + H+ + Oxygen <=> Thiobenzamide S,S-dioxide + NADP+ + H2O (R07837, EC 1.14.13.-). Catalysed by monooxygenase: FOH10_15410, FOH10_24610.
- Benzonitrile <=> Benzoate. Benzonitrile + 2 H2O <=> Benzoate + Ammonia (R05591, EC 3.5.5.1). Catalysed by nitrilase: FOH10_26435, FOH10_26450.
- Benzamide <=> Benzoate. Benzamide + H2O <=> Benzoate + Ammonia (R05590, EC 3.5.1.4). Catalysed by amidase: FOH10_02160, FOH10_06080, FOH10_15260, FOH10_23875, FOH10_29280.
- Trinitrotoluene <=> 4-Hydroxylamino-2,6-dinitrotoluene. Trinitrotoluene + 2 NADPH + 2 H+ <=> 4-Hydroxylamino-2,6-dinitrotoluene + 2 NADP+ + H2O (R08014, EC 1.-.-.-). Catalysed by N-ethylmaleimide reductase: FOH10_25245.
- Trinitrotoluene <=> 4-Hydroxylamino-2,6-dinitrotoluene. Trinitrotoluene + 2 NADH + 2 H+ <=> 4-Hydroxylamino-2,6-dinitrotoluene + 2 NAD+ + H2O (R08017, EC 1.-.-.-). Catalysed by N-ethylmaleimide reductase: FOH10_25245.
- Trinitrotoluene <=> 2-Hydroxylamino-4,6-dinitrotoluene. Trinitrotoluene + 2 NADH + 2 H+ <=> 2-Hydroxylamino-4,6-dinitrotoluene + 2 NAD+ + H2O (R08042, EC 1.-.-.-). Catalysed by N-ethylmaleimide reductase: FOH10_25245.
- Links (R)-(+)-Citronellal and Citronellate. (R)-(+)-Citronellal + NAD+ + H2O <=> Citronellate + NADH + H+ (R08087, EC 1.2.1.-). Catalysed by citronellol/citronellal dehydrogenase: FOH10_23455, FOH10_30565.
- Links (S)-(-)-Citronellal and Citronellate. (S)-(-)-Citronellal + NAD+ + H2O <=> Citronellate + NADH + H+ (R08096, EC 1.2.1.-). Catalysed by citronellol/citronellal dehydrogenase: FOH10_23455, FOH10_30565.
- 5-Fluoromuconolactone <=> 2-Maleylacetate. 5-Fluoromuconolactone + H2O <=> 2-Maleylacetate + Hydrofluoric acid (R08120, EC 3.1.1.45). Catalysed by carboxymethylenebutenolidase: FOH10_14140, FOH10_30490.
- 4-Fluoromuconolactone <=> 2-Maleylacetate. 4-Fluoromuconolactone + H2O <=> 2-Maleylacetate + Hydrofluoric acid (R08121, EC 3.1.1.45). Catalysed by carboxymethylenebutenolidase: FOH10_14140, FOH10_30490.
- 2,3,5-Trichlorodienelactone <=> 2,3,5-Trichloromaleylacetate. 2,3,5-Trichlorodienelactone + H2O <=> 2,3,5-Trichloromaleylacetate (R09136, EC 3.1.1.45). Catalysed by carboxymethylenebutenolidase: FOH10_14140, FOH10_30490.
- 3-Chloro-2-methyldienelactone <=> 3-Chloro-2-methylmaleylacetate. 3-Chloro-2-methyldienelactone + H2O <=> 3-Chloro-2-methylmaleylacetate (R09220, EC 3.1.1.45). Catalysed by carboxymethylenebutenolidase: FOH10_14140, FOH10_30490.
- 2-Chloro-5-methyl-cis-dienelactone <=> 2-Chloro-5-methylmaleylacetate. 2-Chloro-5-methyl-cis-dienelactone + H2O <=> 2-Chloro-5-methylmaleylacetate (R09222, EC 3.1.1.45). Catalysed by carboxymethylenebutenolidase: FOH10_14140, FOH10_30490.
- (S)-Limonene <=> (4S)-Limonene-1,2-epoxide. (S)-Limonene + NADH + H+ + Oxygen <=> (4S)-Limonene-1,2-epoxide + NAD+ + H2O (R09385, EC 1.14.13.107). Catalysed by limonene 1,2-monooxygenase: FOH10_22590.
- (4S)-Limonene-1,2-epoxide <=> (1R,2R,4S)-Limonene-1,2-diol. (4S)-Limonene-1,2-epoxide + H2O <=> (1R,2R,4S)-Limonene-1,2-diol (R09387, EC 3.3.2.8). Catalysed by limonene-1,2-epoxide hydrolase: FOH10_02500.
- (S)-Limonene <=> (4S)-Limonene-1,2-epoxide. (S)-Limonene + NADPH + Oxygen + H+ <=> (4S)-Limonene-1,2-epoxide + NADP+ + H2O (R09389, EC 1.14.13.107). Catalysed by limonene 1,2-monooxygenase: FOH10_22590.
- (R)-Limonene <=> Limonene-1,2-epoxide. (R)-Limonene + NADPH + Oxygen + H+ <=> Limonene-1,2-epoxide + NADP+ + H2O (R09393, EC 1.14.13.107). Catalysed by limonene 1,2-monooxygenase: FOH10_22590.
- 1D-chiro-Inositol <=> 1-Keto-D-chiro-inositol. 1D-chiro-Inositol + NAD+ <=> 1-Keto-D-chiro-inositol + NADH + H+ (R09951, EC 1.1.1.369). Catalysed by myo-inositol 2-dehydrogenase / D-chiro-inositol 1-dehydrogenase: FOH10_19405.
- 5alpha-Androstane-3,17-dione <=> Androstenedione. 5alpha-Androstane-3,17-dione + Acceptor <=> Androstenedione + Reduced acceptor (R01834, EC 1.3.99.5). Catalysed by 3-oxo-5alpha-steroid 4-dehydrogenase: FOH10_02275, FOH10_22680, FOH10_29845.
- 5-Androstene-3,17-dione <=> Androstenedione (R09955, EC 5.3.3.1). Catalysed by steroid Delta-isomerase: FOH10_03995, FOH10_22975, FOH10_28495.
- Links beta-Citronellol and (R)-(+)-Citronellal. beta-Citronellol + NAD+ <=> (R)-(+)-Citronellal + NADH + H+ (R10125, EC 1.1.1.-). Catalysed by citronellol/citronellal dehydrogenase: FOH10_23455, FOH10_30565.
- Links (-)-Citronellol and (S)-(-)-Citronellal. (-)-Citronellol + NAD+ <=> (S)-(-)-Citronellal + NADH + H+ (R10126, EC 1.1.1.-). Catalysed by citronellol/citronellal dehydrogenase: FOH10_23455, FOH10_30565.
- Methanesulfonic acid <=> Sulfite. Methanesulfonic acid + Reduced FMN + Oxygen <=> FMN + Sulfite + H2O + Formaldehyde (R10206, EC 1.14.14.34, 1.14.14.5). Catalysed by alkanesulfonate monooxygenase: FOH10_23505, FOH10_30265.
- 2,5-Furandicarboxylate <=> 2-Furoate. 2,5-Furandicarboxylate <=> 2-Furoate + CO2 (R10213). Catalysed by 2,5-furandicarboxylate decarboxylase 2: FOH10_23375.
- 3,24-Dioxocholest-4-en-26-oyl-CoA <=> 3-Oxochol-4-en-24-oyl-CoA. 3,24-Dioxocholest-4-en-26-oyl-CoA + CoA <=> 3-Oxochol-4-en-24-oyl-CoA + Propanoyl-CoA (R13467, EC 2.3.1.16). Catalysed by acetyl-CoA acyltransferase: FOH10_03690, FOH10_13405, FOH10_25950, FOH10_32480.
- 3-Oxochol-4-en-24-oyl-CoA <=> 3-Oxochol-4,22-dien-24-oyl-CoA. 3-Oxochol-4-en-24-oyl-CoA + Acceptor <=> 3-Oxochol-4,22-dien-24-oyl-CoA + Reduced acceptor (R13468, EC 1.3.99.-). Catalysed by 3-oxochol-4-en-24-oyl-CoA dehydrogenase: FOH10_28940.
- 3,22-Dioxochol-4-en-24-oyl-CoA <=> 3-Oxopregnene-20-carboxyl-CoA. 3,22-Dioxochol-4-en-24-oyl-CoA + CoA <=> 3-Oxopregnene-20-carboxyl-CoA + Acetyl-CoA (R13471, EC 2.3.1.16). Catalysed by acetyl-CoA acyltransferase: FOH10_03690, FOH10_13405, FOH10_25950, FOH10_32480.
- 3-Oxo-4,17-pregnadiene-20-carboxyl-CoA <=> 17-Hydroxy-3-oxo-4-pregnene-20-carboxyl-CoA. 3-Oxo-4,17-pregnadiene-20-carboxyl-CoA + H2O <=> 17-Hydroxy-3-oxo-4-pregnene-20-carboxyl-CoA (R13473, EC 4.2.1.-). Catalysed by 3-oxo-4,17-pregnadiene-20-carboxyl-CoA hydratase alpha subunit: FOH10_28925; 3-oxo-4,17-pregnadiene-20-carboxyl-CoA hydratase beta subunit: FOH10_28920.
- 17-Hydroxy-3-oxo-4-pregnene-20-carboxyl-CoA <=> Androstenedione. 17-Hydroxy-3-oxo-4-pregnene-20-carboxyl-CoA <=> Androstenedione + Propanoyl-CoA (R13474, EC 4.1.3.-). Catalysed by 17-hydroxy-3-oxo-4-pregnene-20-carboxyl-CoA lyase: FOH10_28915.
- 3-[(3aS,4S,5R,7aS)-5-Hydroxy-7a-methyl-1-oxooctahydro-1H-inden-4-yl]-3-oxopropanoyl-CoA <=> (3aS,4S,5R,7aS)-5-Hydroxy-7a-methyl-1-oxooctahydro-1H-indene-4-carboxyl-CoA + Acetyl-CoA. 3-[(3aS,4S,5R,7aS)-5-Hydroxy-7a-methyl-1-oxooctahydro-1H-inden-4-yl]-3-oxopropanoyl-CoA + CoA <=> (3aS,4S,5R,7aS)-5-Hydroxy-7a-methyl-1-oxooctahydro-1H-indene-4-carboxyl-CoA + Acetyl-CoA (R13479, EC 2.3.1.16). Catalysed by acetyl-CoA acyltransferase: FOH10_03690, FOH10_13405, FOH10_25950, FOH10_32480.
- 9-Carboxy-6-methyl-3,7-dioxononanoyl-CoA <=> 7-Carboxy-4-methyl-5-oxoheptanoyl-CoA. 9-Carboxy-6-methyl-3,7-dioxononanoyl-CoA + CoA <=> 7-Carboxy-4-methyl-5-oxoheptanoyl-CoA + Acetyl-CoA (R13483, EC 2.3.1.16). Catalysed by acetyl-CoA acyltransferase: FOH10_03690, FOH10_13405, FOH10_25950, FOH10_32480.
- Guanidine <=> Carboxyguanidine. ATP + Guanidine + HCO3- <=> ADP + Orthophosphate + Carboxyguanidine (R13626, EC 6.3.4.26). Catalysed by urea/guanidine carboxylase: FOH10_00890.

Other genes on the map
- FOH10_15625: (2Fe-2S)-binding protein [K04755]
- FOH10_28935: acyl-CoA dehydrogenase [K22821; EC 1.3.99.-]
- FOH10_28930: acyl-CoA dehydrogenase [K22822; EC 1.3.99.-]

Modules complete in this genome
- Ectoine biosynthesis, aspartate => ectoine (M00033)
- Pentose phosphate pathway (Pentose phosphate cycle) (M00004)
- Pentose phosphate pathway, oxidative phase, glucose-6P => ribulose-5P (M00006)
- Pentose phosphate pathway, non-oxidative phase, fructose-6P => ribose-5P (M00007)
- Assimilatory sulfate reduction, sulfate => H2S (M00176)
- Dissimilatory nitrate reduction, nitrate => ammonia (M00530)
- Phosphate acetyltransferase-acetate kinase pathway, acetyl-CoA => acetate (M00579)
- CAM (Crassulacean acid metabolism), dark (M00168)
- Reductive pentose phosphate cycle (Calvin cycle) (M00165)
- Methylcitrate cycle (M00982)
